Pathway: Fatty acid metabolism - Deinococcus peraridilitoris
KEGG pathway dpd01212
Organism: Deinococcus peraridilitoris (Prokaryotes > Bacteria > Deinococcota > Deinococcus)
Derived from the reference map by orthology, which does not show that the pathway is active here.
Only part of this genome's gene assignments is listed here.
Class: Pathway map

Fatty acid biosynthesis, elongation (module M00083, complete in this genome):
Step 1: Acetyl-[acyl-carrier protein] + Malonyl-[acyl-carrier protein] => Acetoacetyl-[acp]. Acetyl-[acyl-carrier protein] + Malonyl-[acyl-carrier protein] <=> Acetoacetyl-[acp] + CO2 + Acyl-carrier protein (R04355, EC 2.3.1.179). Catalysed by 3-oxoacyl-[acyl-carrier-protein] synthase II: Deipe_1099.
Step 2: Acetoacetyl-[acp] => (3R)-3-Hydroxybutanoyl-[acyl-carrier protein]. (3R)-3-Hydroxybutanoyl-[acyl-carrier protein] + NADP+ <=> Acetoacetyl-[acp] + NADPH + H+ (R04533, EC 1.1.1.100). Catalysed by 3-oxoacyl-[acyl-carrier protein] reductase: Deipe_3226.
Step 3: (3R)-3-Hydroxybutanoyl-[acyl-carrier protein] => But-2-enoyl-[acyl-carrier protein]. (3R)-3-Hydroxybutanoyl-[acyl-carrier protein] <=> But-2-enoyl-[acyl-carrier protein] + H2O (R04428, EC 4.2.1.59). Catalysed by 3-hydroxyacyl-[acyl-carrier-protein] dehydratase: Deipe_1763.
Step 4: But-2-enoyl-[acyl-carrier protein] => Butyryl-[acp]. Reaction R04429 or R04430.
Step 5: Butyryl-[acp] + Malonyl-[acyl-carrier protein] => 3-Oxohexanoyl-[acp]. Butyryl-[acp] + Malonyl-[acyl-carrier protein] <=> 3-Oxohexanoyl-[acp] + CO2 + Acyl-carrier protein (R04952, EC 2.3.1.179). Catalysed by 3-oxoacyl-[acyl-carrier-protein] synthase II: Deipe_1099.
Step 6: 3-Oxohexanoyl-[acp] => (3R)-3-Hydroxyhexanoyl-[acyl-carrier protein]. (3R)-3-Hydroxyhexanoyl-[acyl-carrier protein] + NADP+ <=> 3-Oxohexanoyl-[acp] + NADPH + H+ (R04953, EC 1.1.1.100). Catalysed by 3-oxoacyl-[acyl-carrier protein] reductase: Deipe_3226.
Step 7: (3R)-3-Hydroxyhexanoyl-[acyl-carrier protein] => trans-Hex-2-enoyl-[acp]. (3R)-3-Hydroxyhexanoyl-[acyl-carrier protein] <=> trans-Hex-2-enoyl-[acp] + H2O (R04954, EC 4.2.1.59). Catalysed by 3-hydroxyacyl-[acyl-carrier-protein] dehydratase: Deipe_1763.
Step 8: trans-Hex-2-enoyl-[acp] => Hexanoyl-[acp]. Reaction R04955 or R04956.
Step 9: Hexanoyl-[acp] + Malonyl-[acyl-carrier protein] => 3-Oxooctanoyl-[acp]. Hexanoyl-[acp] + Malonyl-[acyl-carrier protein] <=> 3-Oxooctanoyl-[acp] + CO2 + Acyl-carrier protein (R04957, EC 2.3.1.179). Catalysed by 3-oxoacyl-[acyl-carrier-protein] synthase II: Deipe_1099.
Step 10: 3-Oxooctanoyl-[acp] => (3R)-3-Hydroxyoctanoyl-[acyl-carrier protein]. (3R)-3-Hydroxyoctanoyl-[acyl-carrier protein] + NADP+ <=> 3-Oxooctanoyl-[acp] + NADPH + H+ (R04536, EC 1.1.1.100). Catalysed by 3-oxoacyl-[acyl-carrier protein] reductase: Deipe_3226.
Step 11: (3R)-3-Hydroxyoctanoyl-[acyl-carrier protein] => trans-Oct-2-enoyl-[acp]. (3R)-3-Hydroxyoctanoyl-[acyl-carrier protein] <=> trans-Oct-2-enoyl-[acp] + H2O (R04537, EC 4.2.1.59). Catalysed by 3-hydroxyacyl-[acyl-carrier-protein] dehydratase: Deipe_1763.
Step 12: trans-Oct-2-enoyl-[acp] => Octanoyl-[acp]. Reaction R04958 or R04959.
Step 13: Octanoyl-[acp] + Malonyl-[acyl-carrier protein] => 3-Oxodecanoyl-[acp]. Octanoyl-[acp] + Malonyl-[acyl-carrier protein] <=> 3-Oxodecanoyl-[acp] + CO2 + Acyl-carrier protein (R04960, EC 2.3.1.179). Catalysed by 3-oxoacyl-[acyl-carrier-protein] synthase II: Deipe_1099.
Step 14: 3-Oxodecanoyl-[acp] => (3R)-3-Hydroxydecanoyl-[acyl-carrier protein]. (3R)-3-Hydroxydecanoyl-[acyl-carrier protein] + NADP+ <=> 3-Oxodecanoyl-[acp] + NADPH (R04534, EC 1.1.1.100). Catalysed by 3-oxoacyl-[acyl-carrier protein] reductase: Deipe_3226.
Step 15: (3R)-3-Hydroxydecanoyl-[acyl-carrier protein] => trans-Dec-2-enoyl-[acp]. (3R)-3-Hydroxydecanoyl-[acyl-carrier protein] <=> trans-Dec-2-enoyl-[acp] + H2O (R04535, EC 4.2.1.59). Catalysed by 3-hydroxyacyl-[acyl-carrier-protein] dehydratase: Deipe_1763.
Step 16: trans-Dec-2-enoyl-[acp] => Decanoyl-[acp]. Reaction R04961 or R04962.
Step 17: Decanoyl-[acp] + Malonyl-[acyl-carrier protein] => 3-Oxododecanoyl-[acp]. Decanoyl-[acp] + Malonyl-[acyl-carrier protein] <=> 3-Oxododecanoyl-[acp] + CO2 + Acyl-carrier protein (R04963, EC 2.3.1.179). Catalysed by 3-oxoacyl-[acyl-carrier-protein] synthase II: Deipe_1099.
Step 18: 3-Oxododecanoyl-[acp] => (3R)-3-Hydroxydodecanoyl-[acyl-carrier protein]. (3R)-3-Hydroxydodecanoyl-[acyl-carrier protein] + NADP+ <=> 3-Oxododecanoyl-[acp] + NADPH + H+ (R04964, EC 1.1.1.100). Catalysed by 3-oxoacyl-[acyl-carrier protein] reductase: Deipe_3226.
Step 19: (3R)-3-Hydroxydodecanoyl-[acyl-carrier protein] => trans-Dodec-2-enoyl-[acp]. (3R)-3-Hydroxydodecanoyl-[acyl-carrier protein] <=> trans-Dodec-2-enoyl-[acp] + H2O (R04965, EC 4.2.1.59). Catalysed by 3-hydroxyacyl-[acyl-carrier-protein] dehydratase: Deipe_1763.
Step 20: trans-Dodec-2-enoyl-[acp] => Dodecanoyl-[acyl-carrier protein]. Reaction R04724 or R04725.
Step 21: Dodecanoyl-[acyl-carrier protein] + Malonyl-[acyl-carrier protein] => 3-Oxotetradecanoyl-[acp]. Dodecanoyl-[acyl-carrier protein] + Malonyl-[acyl-carrier protein] <=> 3-Oxotetradecanoyl-[acp] + CO2 + Acyl-carrier protein (R04726, EC 2.3.1.179). Catalysed by 3-oxoacyl-[acyl-carrier-protein] synthase II: Deipe_1099.
Step 22: 3-Oxotetradecanoyl-[acp] => (3R)-3-Hydroxytetradecanoyl-[acyl-carrier protein]. (3R)-3-Hydroxytetradecanoyl-[acyl-carrier protein] + NADP+ <=> 3-Oxotetradecanoyl-[acp] + NADPH + H+ (R04566, EC 1.1.1.100). Catalysed by 3-oxoacyl-[acyl-carrier protein] reductase: Deipe_3226.
Step 23: (3R)-3-Hydroxytetradecanoyl-[acyl-carrier protein] => trans-Tetradec-2-enoyl-[acp]. (3R)-3-Hydroxytetradecanoyl-[acyl-carrier protein] <=> trans-Tetradec-2-enoyl-[acp] + H2O (R04568, EC 4.2.1.59). Catalysed by 3-hydroxyacyl-[acyl-carrier-protein] dehydratase: Deipe_1763.
Step 24: trans-Tetradec-2-enoyl-[acp] => Tetradecanoyl-[acp]. Reaction R04966 or R04967.
Step 25: Tetradecanoyl-[acp] + Malonyl-[acyl-carrier protein] => 3-Oxohexadecanoyl-[acp]. Tetradecanoyl-[acp] + Malonyl-[acyl-carrier protein] <=> 3-Oxohexadecanoyl-[acp] + CO2 + Acyl-carrier protein (R04968, EC 2.3.1.179). Catalysed by 3-oxoacyl-[acyl-carrier-protein] synthase II: Deipe_1099.
Step 26: 3-Oxohexadecanoyl-[acp] => (3R)-3-Hydroxypalmitoyl-[acyl-carrier protein]. (3R)-3-Hydroxypalmitoyl-[acyl-carrier protein] + NADP+ <=> 3-Oxohexadecanoyl-[acp] + NADPH + H+ (R04543, EC 1.1.1.100). Catalysed by 3-oxoacyl-[acyl-carrier protein] reductase: Deipe_3226.
Step 27: (3R)-3-Hydroxypalmitoyl-[acyl-carrier protein] => trans-Hexadec-2-enoyl-[acp]. (3R)-3-Hydroxypalmitoyl-[acyl-carrier protein] <=> trans-Hexadec-2-enoyl-[acp] + H2O (R04544, EC 4.2.1.59). Catalysed by 3-hydroxyacyl-[acyl-carrier-protein] dehydratase: Deipe_1763.
Step 28: trans-Hexadec-2-enoyl-[acp] => Hexadecanoyl-[acp]. Reaction R04969 or R04970.

Further reactions:
* 3-Oxopalmitoyl-CoA <=> Tetradecanoyl-CoA + Acetyl-CoA. Tetradecanoyl-CoA + Acetyl-CoA <=> CoA + 3-Oxopalmitoyl-CoA (R03991, EC 2.3.1.16). Catalysed by acetyl-CoA acyltransferase: Deipe_3798.
* 3-Oxotetradecanoyl-CoA <=> Lauroyl-CoA + Acetyl-CoA. Lauroyl-CoA + Acetyl-CoA <=> CoA + 3-Oxotetradecanoyl-CoA (R03858, EC 2.3.1.16). Catalysed by acetyl-CoA acyltransferase: Deipe_3798.
* 3-Oxododecanoyl-CoA <=> Decanoyl-CoA + Acetyl-CoA. Decanoyl-CoA + Acetyl-CoA <=> CoA + 3-Oxododecanoyl-CoA (R04742, EC 2.3.1.16). Catalysed by acetyl-CoA acyltransferase: Deipe_3798.
* 3-Oxodecanoyl-CoA <=> Octanoyl-CoA + Acetyl-CoA. Octanoyl-CoA + Acetyl-CoA <=> CoA + 3-Oxodecanoyl-CoA (R03778, EC 2.3.1.16). Catalysed by acetyl-CoA acyltransferase: Deipe_3798.
* 3-Oxooctanoyl-CoA <=> Hexanoyl-CoA + Acetyl-CoA. Hexanoyl-CoA + Acetyl-CoA <=> CoA + 3-Oxooctanoyl-CoA (R04747, EC 2.3.1.16). Catalysed by acetyl-CoA acyltransferase: Deipe_3798.
* 3-Oxohexanoyl-CoA <=> Butanoyl-CoA + Acetyl-CoA. Acetyl-CoA + Butanoyl-CoA <=> CoA + 3-Oxohexanoyl-CoA (R01177, EC 2.3.1.16, 2.3.1.9). Catalysed by acetyl-CoA C-acetyltransferase: Deipe_0179, Deipe_1203; acetyl-CoA acyltransferase: Deipe_3798.
* Acetoacetyl-CoA <=> Acetyl-CoA. 2 Acetyl-CoA <=> CoA + Acetoacetyl-CoA (R00238, EC 2.3.1.16, 2.3.1.9). Catalysed by acetyl-CoA C-acetyltransferase: Deipe_0179, Deipe_1203; acetyl-CoA acyltransferase: Deipe_3798.
* Acetyl-CoA => Malonyl-CoA. ATP + Acetyl-CoA + HCO3- <=> ADP + Orthophosphate + Malonyl-CoA (R00742, EC 6.4.1.2). Catalysed by acetyl-CoA carboxylase, biotin carboxylase subunit: Deipe_0163.
* Hexadecanoyl-[acp] => 3-Oxostearoyl-[acp]. Hexadecanoyl-[acp] + Malonyl-[acyl-carrier protein] <=> 3-Oxostearoyl-[acp] + Acyl-carrier protein + CO2 (R07762, EC 2.3.1.179). Catalysed by 3-oxoacyl-[acyl-carrier-protein] synthase II: Deipe_1099.
* 3-Oxostearoyl-[acp] => (3R)-3-Hydroxyoctadecanoyl-[acyl-carrier protein]. 3-Oxostearoyl-[acp] + NADPH + H+ <=> (3R)-3-Hydroxyoctadecanoyl-[acyl-carrier protein] + NADP+ (R07763, EC 1.1.1.100). Catalysed by 3-oxoacyl-[acyl-carrier protein] reductase: Deipe_3226.
* (3R)-3-Hydroxyoctadecanoyl-[acyl-carrier protein] => (2E)-Octadecenoyl-[acp]. (3R)-3-Hydroxyoctadecanoyl-[acyl-carrier protein] <=> (2E)-Octadecenoyl-[acp] + H2O (R07764, EC 2.3.1.-, 4.2.1.-). Catalysed by 3-hydroxyacyl-[acyl-carrier-protein] dehydratase: Deipe_1763.

Modules complete in this genome:
* Fatty acid biosynthesis, elongation (M00083)
